One subsystem of KBase model GCF_000013205.1, a genome-scale metabolic model of Synechococcus sp. JA-3-3Ab: 17 reactions and 12 genes.
The model file names no subsystems; reactions are grouped by the subsystem or pathway that their identifiers have in BiGG, VMH, KEGG or MetaCyc, so a group may be only a fragment of its pathway.

reaction | equation | compartment | EC | gene rule | PMID
L-Tyrosine:2-oxoglutarate aminotransferase | 2-Oxoglutarate + L-Tyrosine <-> L-Glutamate + p-hydroxyphenylpyruvate | cytosol | 2.6.1.1, 2.6.1.5, 2.6.1.57 | (CYA_RS03810 and CYA_RS05710 and CYA_RS02765) or CYA_RS08880 | -
4-Hydroxyphenylpyruvate:oxygen oxidoreductase (hydroxylating,decarboxylating) | O2 + p-hydroxyphenylpyruvate <-> CO2 + Homogentisate | cytosol | 1.13.11.27 | CYA_RS02245 | -
S-adenosyl-L-methionine:3-(all-trans-octaprenyl)benzene-1,2-diol 2-O-methyltransferase | S-Adenosyl-L-methionine + 2-Octaprenyl-6-hydroxyphenol -> S-Adenosyl-homocysteine + H+ + 2-Octaprenyl-6-methoxyphenol | cytosol | 2.1.1.222 | - | -
rxn03397_c0 | S-Adenosyl-L-methionine + 2-Octaprenyl-6-methoxy-1,4-benzoquinone -> S-Adenosyl-homocysteine + H+ + 2-Octaprenyl-3-methyl-6-methoxy-1,4-benzoquinone | cytosol | 2.1.1.201 | - | -
2-Octaprenyl-3-methyl-6-methoxy-1,4-benzoquinone ,NADPH2:oxygen oxidoreductase | NADPH + O2 + H+ + 2-Octaprenyl-3-methyl-6-methoxy-1,4-benzoquinone -> H2O + NADP + 2-Octaprenyl-3-methyl-5-hydroxy-6-methoxy-1,4-benzoquinone | cytosol | 1.14.13.- | - | -
3-demethylubiquinone-9 3-o-methyltransferase | S-Adenosyl-L-methionine + 2-Octaprenyl-3-methyl-5-hydroxy-6-methoxy-1,4-benzoquinone -> S-Adenosyl-homocysteine + H+ + Ubiquinone-8 | cytosol | 2.1.1.64 | - | -
Chorismate hydroxymutase | Chorismate -> Isochorismate | cytosol | 5.4.4.2, 5.4.99.6 | - | -
2-succinyl-5-enolpyruvyl-6-hydroxy-3-cyclohexene-1-carboxylate synthase | 2-Oxoglutarate + H+ + Isochorismate -> CO2 + 2-Succinyl-5-enolpyruvyl-6-hydroxy-3-cyclohexene-1-carboxylate | cytosol | 2.2.1.9 | CYA_RS00395 | -
2-succinyl-6-hydroxy-2,4-cyclohexadiene-1-carboxylate synthase | 2-Succinyl-5-enolpyruvyl-6-hydroxy-3-cyclohexene-1-carboxylate -> Pyruvate + SHCHC | cytosol | 4.2.99.20 | - | -
(1R,6R)-6-hydroxy-2-succinylcyclohexa-2,4-diene-1-carboxylate hydrolyase (2-succinylbenzoate-forming) | SHCHC -> H2O + Succinylbenzoate | cytosol | 4.2.1.113 | CYA_RS05875 | -
O-Succinylbenzoate:CoA ligase (AMP-forming) | ATP + CoA + Succinylbenzoate -> PPi + AMP + H+ + Succinylbenzoyl-CoA | cytosol | 6.2.1.26 | CYA_RS12480 | -
O-Succinylbenzoyl-CoA 1,4-dihydroxy-2-naphthoate-lyase | Succinylbenzoyl-CoA -> CoA + 1-4-Dihydroxy-2-naphthoate | cytosol | 4.1.3.36 | CYA_RS02485 | -
4-(2-carboxyphenyl)-4-oxobutanoyl-CoA dehydratase (cyclizing) | H+ + Succinylbenzoyl-CoA -> H2O + 1,4-Dihydroxy-2-naphthoyl-CoA | cytosol | 4.1.3.36 | CYA_RS02485 | -
chorismate pyruvate-lyase (4-hydroxybenzoate-forming) | Chorismate -> Pyruvate + 4-Hydroxybenzoate | cytosol | 4.1.3.40 | - | -
solanesyl-diphosphate:4-hydroxybenzoate nonaprenyltransferase | 4-Hydroxybenzoate + Solanesyl diphosphate <-> PPi + H+ + Nonaprenyl-4-hydroxybenzoate | cytosol | 2.5.1.39 | CYA_RS04825 | -
all-trans-octaprenyl-diphosphate:4-hydroxybenzoate 3-octaprenyltransferase | 4-Hydroxybenzoate + Farnesylfarnesylgeraniol -> PPi + H+ + 3-Octaprenyl-4-hydroxybenzoate | cytosol | 2.5.1.-, 2.5.1.39 | CYA_RS04825 | -
3-octaprenyl-4-hydroxybenzoate carboxy-lyase | H+ + 3-Octaprenyl-4-hydroxybenzoate -> CO2 + 2-Octaprenylphenol | cytosol | 4.1.1.- | CYA_RS06470 or CYA_RS02150 | -

Genes: CYA_RS02485, CYA_RS04825, CYA_RS03810, CYA_RS05710, CYA_RS02765, CYA_RS08880, CYA_RS02245, CYA_RS06470, CYA_RS02150, CYA_RS00395, CYA_RS12480, CYA_RS05875

Subsystem: Ubiquinone and other terpenoid-quinone biosynthesis